Akkermansia muciniphila ATCC BAA 835 (maitevs/proyecto_redes): Arginine and proline metabolism
Organism: Akkermansia muciniphila
23 reactions and 22 genes.
The model file names no subsystems; reactions are grouped by the subsystem or pathway that their identifiers have in BiGG, VMH, KEGG or MetaCyc, so a group may be only a fragment of its pathway.

1. Acetylornithine transaminase, EC 2.6.1.11
   N(2)-acetyl-L-ornithine + 2-Oxoglutarate <=> 2-acetamido-5-oxopentanoate + L-glutamate  (cytosol)
   Genes: 349741_6_1644_7_peg

2. N-acetyl-g-glutamyl-phosphate reductase, EC 1.2.1.38
   2-acetamido-5-oxopentanoate + Nicotinamide adenine dinucleotide phosphate + Hydrogenphosphate <=> N-acetyl-L-gamma-glutamyl phosphate(3-) + Proton + Nicotinamide adenine dinucleotide phosphate - reduced  (cytosol)
   Genes: 349741_6_1365_peg

3. N-acetylglutamate synthase, EC 2.3.1.1
   Acetyl-CoA + L-glutamate => N-acetyl-L-glutamate(2-) + Coenzyme A + Proton  (cytosol)
   Genes: 349741_6_1645_19_1_peg or 349741_6_1645_19_1_peg or 349741_6_2498_1_peg

4. Acetylglutamate kinase, EC 2.7.2.8
   N-acetyl-L-glutamate(2-) + ATP-energy => N-acetyl-L-gamma-glutamyl phosphate(3-) + ADP  (cytosol)
   Genes: 349741_6_1645_19_1_peg

5. Glutamate 5-kinase, EC 2.7.2.11
   ATP-energy + L-glutamate => ADP + L-Glutamate 5-phosphate  (cytosol)
   Genes: 349741_6_597_peg

6. Glutamate-5-semialdehyde dehydrogenase, reversible
   L-Glutamate 5-phosphate + Proton + Nicotinamide adenine dinucleotide phosphate - reduced <=> L-Glutamate 5-semialdehyde + Nicotinamide adenine dinucleotide phosphate + Hydrogenphosphate  (cytosol)
   Genes: 349741_6_596_peg

7. L-Glutamate 5-Semialdehyde Dehydratase (Spontaneous)
   L-Glutamate 5-semialdehyde => 1-Pyrroline-5-carboxylate + Proton + Water  (cytosol)

8. 1-pyrroline-5-carboxylate dehydrogenase, EC 1.2.1.88, 1.5.1.12
   1-Pyrroline-5-carboxylate + 2 Water + Nicotinamide adenine dinucleotide => L-glutamate + Proton + Nicotinamide adenine dinucleotide - reduced  (cytosol)
   Genes: 349741_23_peg_2458

9. L-ProlineNADP+ 5-oxidoreductase
   Nicotinamide adenine dinucleotide phosphate + L-proline <=> 1-Pyrroline-5-carboxylate + 2 Proton + Nicotinamide adenine dinucleotide phosphate - reduced  (cytosol)
   Genes: 349741_23_peg_2362

10. Amidase, EC 3.5.1.4
   4-Guanidinobutanamide + Water => 4-Guanidinobutanoate + Ammonium  (cytosol)
   Genes: 349741_23_peg_2520

11. Proline dehydrogenase (trans-4-Hydroxy-L-proline)
   Flavin adenine dinucleotide oxidized + Trans-4-hydroxy-L-proline <=> Flavin adenine dinucleotide reduced + L-1-Pyrroline-3-hydroxy-5-carboxylate  (cytosol)
   Genes: 349741_23_peg_2458

12. Carbamoyl-Phosphate Synthase (Glutamine-Hydrolysing), EC 6.3.5.5
   2 ATP-energy + L-glutamine + Water + Bicarbonate => 2 ADP + Carbamoyl phosphate + L-glutamate + 2 Proton + Hydrogenphosphate  (cytosol)
   Genes: 349741_6_1415_4_peg or 349741_6_1416_1_peg or 349741_6_696_1_peg

13. Ornithine carbamoyltransferase, EC 2.1.3.3
   Carbamoyl phosphate + L-Ornithine <=> L-citrulline + Proton + Hydrogenphosphate  (cytosol)
   Genes: 349741_6_1990_21_peg

14. Argininosuccinate Synthase, EC 6.3.4.5
   L-aspartate + ATP-energy + L-citrulline => AMP + N(omega)-(L-Arginino)succinate + Proton + Diphosphate  (cytosol)
   Genes: 349741_6_631_23_peg

15. Argininosuccinate Lyase, EC 4.3.2.1
   N(omega)-(L-Arginino)succinate <=> L-arginine + Fumarate  (cytosol)
   Genes: 349741_6_2213_25_peg or 349741_6_955_26_peg

16. Arginine decarboxylase, EC 4.1.1.19
   L-arginine + Proton => Agmatinium(2+) + Carbon dioxide  (cytosol)
   Genes: 349741_23_peg_1966

17. Agmantine deiminase
   Agmatinium(2+) + Water => N-Carbamoylputrescine + Ammonium  (cytosol)
   Genes: 349741_23_peg_145

18. N-Carbamoylputrescine amidase
   2 Proton + Water + N-Carbamoylputrescine => Carbon dioxide + Ammonium + Putrescine  (cytosol)
   Genes: 349741_23_peg_2520

19. N-acetylornithine carbamoyltransferase
   N(2)-acetyl-L-ornithine + Carbamoyl phosphate => Hydrogenphosphate + N-Acetyl-L-citrulline + Proton  (cytosol)
   Genes: 349741_23_peg_2078

20. L-Erythro-4-Hydroxyglutamate:2-Oxoglutarate Aminotransferase, EC 2.6.1.23
   2-Oxoglutarate + Erythro-4-hydroxy-L-glutamate(1-) => 4-hydroxy-2-oxoglutarate(2-) + L-glutamate  (cytosol)
   Genes: 349741_23_peg_2097 or 349741_23_peg_2071 or 349741_23_peg_1885

21. L-ProlineNAD+ 5-Oxidoreductase, EC 1.5.1.2, 1.5.99.8
   Nicotinamide adenine dinucleotide + L-proline => 1-Pyrroline-5-carboxylate + 2 Proton + Nicotinamide adenine dinucleotide - reduced  (cytosol)
   Genes: 349741_23_peg_2362

22. Proline Dehydrogenase, EC 1.5.-.-, 1.5.99.8
   Flavin adenine dinucleotide oxidized + L-proline => Flavin adenine dinucleotide reduced + 1-Pyrroline-5-carboxylate  (cytosol)
   Genes: 349741_23_peg_2458

23. Adenosylmethionine decarboxylase
   S-Adenosyl-L-methionine + Proton <=> S-Adenosylmethioninamine + Carbon dioxide  (cytosol)

Genes: 349741_6_631_23_peg, 349741_6_1645_19_1_peg, 349741_6_2498_1_peg, 349741_6_1644_7_peg, 349741_6_1365_peg, 349741_6_596_peg, 349741_6_597_peg, 349741_6_1990_21_peg, 349741_23_peg_145, 349741_23_peg_2520, 349741_23_peg_2458, 349741_23_peg_1966, 349741_6_1415_4_peg, 349741_6_1416_1_peg, 349741_6_696_1_peg, 349741_23_peg_2097, 349741_23_peg_2071, 349741_23_peg_1885, 349741_23_peg_2362, 349741_6_2213_25_peg, 349741_6_955_26_peg, 349741_23_peg_2078